Cardiolipin Biosynthesis CL(16:0/18:4(6Z,9Z,12Z,15Z)/20:2(11Z,14Z)/16:0) (SMP0206765)

Organism: Homo sapiens
Category: Metabolic

Description:
Cardiolipin (CL) is an important component of the inner mitochondrial membrane where it constitutes about 20% of the total lipid composition. It is essential for the optimal function of numerous enzymes that are involved in mitochondrial energy metabolism (Wikipedia). Cardiolipin biosynthesis occurs mainly in the mitochondria, but there also exists an alternative synthesis route for CDP-diacylglycerol that takes place in the endoplasmic reticulum. This second route may supplement this pathway. All membrane-localized enzymes are coloured dark green in the image. First, dihydroxyacetone phosphate (or glycerone phosphate) from glycolysis is used by the cytosolic enzyme glycerol-3-phosphate dehydrogenase [NAD(+)] to synthesize sn-glycerol 3-phosphate. Second, the mitochondrial outer membrane enzyme glycerol-3-phosphate acyltransferase esterifies an acyl-group to the sn-1 position of sn-glycerol 3-phosphate to form 1-acyl-sn-glycerol 3-phosphate (lysophosphatidic acid or LPA). Third, the enzyme 1-acyl-sn-glycerol-3-phosphate acyltransferase converts LPA into phosphatidic acid (PA or 1,2-diacyl-sn-glycerol 3-phosphate) by esterifying an acyl-group to the sn-2 position of the glycerol backbone. PA is then transferred to the inner mitochondrial membrane to continue cardiolipin synthesis. Fourth, magnesium-dependent phosphatidate cytidylyltransferase catalyzes the conversion of PA into CDP-diacylglycerol. Fifth, CDP-diacylglycerol--glycerol-3-phosphate 3-phosphatidyltransferase synthesizes phosphatidylglycerophosphate (PGP). Sixth, phosphatidylglycerophosphatase and protein-tyrosine phosphatase dephosphorylates PGP to form phosphatidylglycerol (PG). Last, cardiolipin synthase catalyzes the synthesis of cardiolipin by transferring a phosphatidyl group from a second CDP-diacylglycerol to PG. It requires a divalent metal cation cofactor.

Reactions among these elements:
1. Dihydroxyacetone phosphate + NADH => Glycerol 3-phosphate + NAD; enzyme: Glycerol-3-phosphate dehydrogenase [NAD(+)], cytoplasmic (GPD1)
2. LysoPA(16:0/0:0) + Stearidonoyl-CoA => Coenzyme A + PA(16:0/18:4(6Z,9Z,12Z,15Z)); enzyme: 1-Acyl-sn-glycerol-3-phosphate acyltransferase epsilon

Proteins:
Glycerol-3-phosphate dehydrogenase [NAD(+)], cytoplasmic (GPD1, P21695); 1-Acyl-sn-glycerol-3-phosphate acyltransferase epsilon (AGPAT5, Q9NUQ2); Phosphatidate cytidylyltransferase 2 (CDS2, O95674); CDP-diacylglycerol--glycerol-3-phosphate 3-phosphatidyltransferase, mitochondrial (PGS1, Q32NB8); Phosphatidylglycerophosphatase and protein-tyrosine phosphatase 1 (PTPMT1, Q8WUK0); Cardiolipin synthase (CRLS1, Q9UJA2); Glycerol-3-phosphate acyltransferase

Genes in the diagram:
GPAM

Metabolites:
Coenzyme A; Cytidine monophosphate; Cytidine triphosphate; Dihydroxyacetone phosphate; Glycerol 3-phosphate; Hydrogen Ion; LysoPA(16:0/0:0); NAD; NADH; PA(16:0/18:4(6Z,9Z,12Z,15Z)); PG(16:0/16:0); Phosphate; Pyrophosphate; Stearidonoyl-CoA; Water

References:
PMID 16678169, PMID 21173190, PMID 22409430, PMID 16460752, PMID 24549054, PMID 7772607, PMID 14702039, PMID 17974005